chorismate biosynthesis from 3-dehydroquinate in an organism or community that the file does not name
Subsystem of GCA_003086385 (mjrimon/Sulfolobus-panGEM), a genome-scale metabolic model of an organism or community that the file does not name. It holds 6 reactions and 5 genes.
The model file names no subsystems; reactions are grouped by the subsystem or pathway that their identifiers have in BiGG, VMH, KEGG or MetaCyc, so a group may be only a fragment of its pathway.

reaction | equation | compartment | EC | gene rule | PMID
ATP:shikimate 3-phosphotransferase | ATP + Shikimate => H+ + ADP + 3-phosphoshikimate | cytosol | 2.7.1.71 | gp_WP_015385380_1 | -
Phosphoenolpyruvate:3-phosphoshikimate 5-O-(1-carboxyvinyl)-transferase | Phosphoenolpyruvate + 3-phosphoshikimate <=> Phosphate + 5-O--1-Carboxyvinyl-3-phosphoshikimate | cytosol | 2.5.1.19 | gp_WP_176586672_1 | -
5-O-(1-Carboxyvinyl)-3-phosphoshikimate phosphate-lyase (chorismate-forming) | 5-O--1-Carboxyvinyl-3-phosphoshikimate => Phosphate + Chorismate | cytosol | 4.2.3.5, 4.6.1.4 | gp_WP_011277106_1 | -
Shikimate:NADP+ 3-oxidoreductase | NADP + Shikimate <=> H+ + NADPH + 3-Dehydroshikimate | cytosol | 1.1.1.25 | gp_WP_061980055_1 | -
Shikimate:NADP+ 5-oxidoreductase | NADP + Shikimate <=> H+ + NADPH + 5-Dehydroshikimate | cytosol | 1.1.1.25 | gp_WP_061980055_1 | -
3-Dehydroquinate hydro-lyase | 5-Dehydroquinate => H2O + 3-Dehydroshikimate | cytosol | 4.2.1.10 | gp_WP_011277109_1 | -

Genes: gp_WP_011277106_1, gp_WP_015385380_1, gp_WP_061980055_1, gp_WP_011277109_1, gp_WP_176586672_1